767031.3 (emmamglass/PATHGENN): Glyoxylate and dicarboxylate metabolism
Organism: Prevotella denticola F0289
5 reactions and 10 genes.
The model file names no subsystems; reactions are grouped by the subsystem or pathway that their identifiers have in BiGG, VMH, KEGG or MetaCyc, so a group may be only a fragment of its pathway.
The model names genes by KEGG entries, such as pdn:HMPREF9137_1930. These are probably homologs, not this organism's own genes.

1. Phosphoglycolate Phosphatase, Glyoxysomal (rxn35247_c), EC 3.1.3.18
   2-Phosphoglycolate + H2O => Phosphate + Glycolate  (cytosol)
   Genes: pdn:HMPREF9137_1930 or pdn:HMPREF9137_0101

2. (S)-2-Hydroxy-Acid Oxidase (rxn34231_c), EC 1.1.3.15
   O2 + Glycolate => H2O2 + Glyoxalate  (cytosol)
   Genes: tab:CIG75_12620 or dms:E8L03_10965

3. Glycolate dehydrogenase (NAD) (rxn34300_c), EC 1.1.1.26, 1.1.1.29, 1.1.99.14
   NAD + Glycolate <=> NADH + Glyoxalate + H+  (cytosol)
   Genes: pdn:HMPREF9137_1962

4. 3-Oxalomalate Glyoxylate-Lyase (Oxaloacetate-Forming) (rxn00334_c), EC 4.1.3.13
   3-Oxalomalate <=> Oxaloacetate + Glyoxalate  (cytosol)

5. Aminomethyltransferase (rxn19763_c), EC 1.4.4.2, 1.8.1.4, 2.1.2.10
   NAD + Glycine + Tetrahydrofolate <=> NADH + CO2 + NH3 + 5-10-Methylenetetrahydrofolate  (cytosol)
   Genes: pdn:HMPREF9137_2192 or pdn:HMPREF9137_2191 or pdn:HMPREF9137_2193 or pdn:HMPREF9137_2190 or pdn:HMPREF9137_2189